Genome-scale model of Yarrowia lipolytica W29 (yhong075-sketch/iyali26_gem): Transport, ER to Golgi
Organism: Yarrowia lipolytica
40 reactions.

1. ceramide-2' (sphinganine:n-C24:0OH) transport (R826)
   ceramide-2'-(C24) [endoplasmic reticulum] ⇌ ceramide-2'-(C24) [Golgi apparatus]

2. ceramide-2' (sphinganine:n-C26:0OH) transport (R827)
   ceramide-2'-(C26) [endoplasmic reticulum] ⇌ ceramide-2'-(C26) [Golgi apparatus]

3. ceramide-3 (Phytosphingosine:n-C24:0OH) transport (R828)
   ceramide-3-(C24) [endoplasmic reticulum] ⇌ ceramide-3-(C24) [Golgi apparatus]

4. ceramide-3 (Phytosphingosine:n-C26:0OH) transport (R829)
   ceramide-3-(C26) [endoplasmic reticulum] ⇌ ceramide-3-(C26) [Golgi apparatus]

5. ceramide transport (R1034)
   ceramide-1-(C24) [Golgi apparatus] ⇌ ceramide-1-(C24) [endoplasmic reticulum]

6. ceramide transport (R1035)
   ceramide-2-(C24) [Golgi apparatus] ⇌ ceramide-2-(C24) [endoplasmic reticulum]

7. ceramide transport (R1036)
   ceramide-4-(C24) [Golgi apparatus] ⇌ ceramide-4-(C24) [endoplasmic reticulum]

8. ceramide transport (R1037)
   ceramide-1-(C26) [Golgi apparatus] ⇌ ceramide-1-(C26) [endoplasmic reticulum]

9. ceramide transport (R1038)
   ceramide-2-(C26) [Golgi apparatus] ⇌ ceramide-2-(C26) [endoplasmic reticulum]

10. ceramide transport (R1039)
   ceramide-4-(C26) [Golgi apparatus] ⇌ ceramide-4-(C26) [endoplasmic reticulum]

11. IPC transport (R1179)
   inositol-P-ceramide A (C24) [Golgi apparatus] ⇌ inositol-P-ceramide A (C24) [endoplasmic reticulum]

12. IPC transport (R1180)
   inositol-P-ceramide B (C24) [Golgi apparatus] ⇌ inositol-P-ceramide B (C24) [endoplasmic reticulum]

13. IPC transport (R1181)
   inositol-P-ceramide B' (C24) [Golgi apparatus] ⇌ inositol-P-ceramide B' (C24) [endoplasmic reticulum]

14. IPC transport (R1182)
   inositol-P-ceramide C (C24) [Golgi apparatus] ⇌ inositol-P-ceramide C (C24) [endoplasmic reticulum]

15. IPC transport (R1183)
   inositol-P-ceramide D (C24) [Golgi apparatus] ⇌ inositol-P-ceramide D (C24) [endoplasmic reticulum]

16. IPC transport (R1184)
   inositol-P-ceramide A (C26) [Golgi apparatus] ⇌ inositol-P-ceramide A (C26) [endoplasmic reticulum]

17. IPC transport (R1185)
   inositol-P-ceramide B (C26) [Golgi apparatus] ⇌ inositol-P-ceramide B (C26) [endoplasmic reticulum]

18. IPC transport (R1186)
   inositol-P-ceramide B' (C26) [Golgi apparatus] ⇌ inositol-P-ceramide B' (C26) [endoplasmic reticulum]

19. IPC transport (R1187)
   inositol-P-ceramide C (C26) [Golgi apparatus] ⇌ inositol-P-ceramide C (C26) [endoplasmic reticulum]

20. IPC transport (R1188)
   inositol-P-ceramide D (C26) [Golgi apparatus] ⇌ inositol-P-ceramide D (C26) [endoplasmic reticulum]

21. M(IP)2C transport (R1238)
   inositol phosphomannosylinositol phosphoceramide A (C24) [Golgi apparatus] ⇌ inositol phosphomannosylinositol phosphoceramide A (C24) [endoplasmic reticulum]

22. M(IP)2C transport (R1239)
   inositol phosphomannosylinositol phosphoceramide B (C24) [Golgi apparatus] ⇌ inositol phosphomannosylinositol phosphoceramide B (C24) [endoplasmic reticulum]

23. M(IP)2C transport (R1240)
   inositol phosphomannosylinositol phosphoceramide B' (C24) [Golgi apparatus] ⇌ inositol phosphomannosylinositol phosphoceramide B' (C24) [endoplasmic reticulum]

24. M(IP)2C transport (R1241)
   inositol phosphomannosylinositol phosphoceramide C (C24) [Golgi apparatus] ⇌ inositol phosphomannosylinositol phosphoceramide C (C24) [endoplasmic reticulum]

25. M(IP)2C transport (R1242)
   inositol phosphomannosylinositol phosphoceramide D (C24) [Golgi apparatus] ⇌ inositol phosphomannosylinositol phosphoceramide D (C24) [endoplasmic reticulum]

26. M(IP)2C transport (R1243)
   inositol phosphomannosylinositol phosphoceramide A (C26) [Golgi apparatus] ⇌ inositol phosphomannosylinositol phosphoceramide A (C26) [endoplasmic reticulum]

27. M(IP)2C transport (R1244)
   inositol phosphomannosylinositol phosphoceramide B (C26) [Golgi apparatus] ⇌ inositol phosphomannosylinositol phosphoceramide B (C26) [endoplasmic reticulum]

28. M(IP)2C transport (R1245)
   inositol phosphomannosylinositol phosphoceramide B' (C26) [Golgi apparatus] ⇌ inositol phosphomannosylinositol phosphoceramide B' (C26) [endoplasmic reticulum]

29. M(IP)2C transport (R1246)
   inositol phosphomannosylinositol phosphoceramide C (C26) [Golgi apparatus] ⇌ inositol phosphomannosylinositol phosphoceramide C (C26) [endoplasmic reticulum]

30. M(IP)2C transport (R1247)
   inositol phosphomannosylinositol phosphoceramide D (C26) [Golgi apparatus] ⇌ inositol phosphomannosylinositol phosphoceramide D (C26) [endoplasmic reticulum]

31. MIPC transport (R1253)
   mannosylinositol phosphorylceramide A (C24) [Golgi apparatus] ⇌ mannosylinositol phosphorylceramide A (C24) [endoplasmic reticulum]

32. MIPC transport (R1254)
   mannosylinositol phosphorylceramide B (C24) [Golgi apparatus] ⇌ mannosylinositol phosphorylceramide B (C24) [endoplasmic reticulum]

33. MIPC transport (R1255)
   mannosylinositol phosphorylceramide B' (C24) [Golgi apparatus] ⇌ mannosylinositol phosphorylceramide B' (C24) [endoplasmic reticulum]

34. MIPC transport (R1256)
   mannosylinositol phosphorylceramide C (C24) [Golgi apparatus] ⇌ mannosylinositol phosphorylceramide C (C24) [endoplasmic reticulum]

35. MIPC transport (R1257)
   mannosylinositol phosphorylceramide D (C24) [Golgi apparatus] ⇌ mannosylinositol phosphorylceramide D (C24) [endoplasmic reticulum]

36. MIPC transport (R1258)
   mannosylinositol phosphorylceramide A (C26) [Golgi apparatus] ⇌ mannosylinositol phosphorylceramide A (C26) [endoplasmic reticulum]

37. MIPC transport (R1259)
   mannosylinositol phosphorylceramide B (C26) [Golgi apparatus] ⇌ mannosylinositol phosphorylceramide B (C26) [endoplasmic reticulum]

38. MIPC transport (R1260)
   mannosylinositol phosphorylceramide B' (C26) [Golgi apparatus] ⇌ mannosylinositol phosphorylceramide B' (C26) [endoplasmic reticulum]

39. MIPC transport (R1261)
   mannosylinositol phosphorylceramide C (C26) [Golgi apparatus] ⇌ mannosylinositol phosphorylceramide C (C26) [endoplasmic reticulum]

40. MIPC transport (R1262)
   mannosylinositol phosphorylceramide D (C26) [Golgi apparatus] ⇌ mannosylinositol phosphorylceramide D (C26) [endoplasmic reticulum]